A KEGG organism pathway
Organism: Rhodovulum sp. HP10 (Prokaryotes > Bacteria > Alphaproteobacteria > Rhodovulum) (part 1 of 2)
Projected from a reference pathway through KEGG orthologs, so not all of it need apply to this organism.

[Reaction sequence 1]
1) Acetyl-CoA <=> Acetoacetyl-CoA. 2 Acetyl-CoA <=> CoA + Acetoacetyl-CoA (R00238, EC 2.3.1.9). Catalysed by acetyl-CoA C-acetyltransferase: bktB (ACK8CO_10240), ACK8CO_10675, ACK8CO_10895, ACK8CO_16105, ACK8CO_16685.
2) Acetoacetyl-CoA <=> (R)-3-Hydroxybutanoyl-CoA. (R)-3-Hydroxybutanoyl-CoA + NADP+ <=> Acetoacetyl-CoA + NADPH + H+ (R01977, EC 1.1.1.36). Catalysed by acetoacetyl-CoA reductase: phbB (ACK8CO_16680).
3) (R)-3-Hydroxybutanoyl-CoA <=> Crotonoyl-CoA. (R)-3-Hydroxybutanoyl-CoA <=> Crotonoyl-CoA + H2O (R03027, EC 4.2.1.55). Catalysed by 3-hydroxybutyryl-CoA dehydratase: ACK8CO_06780, ACK8CO_10540.
4) Crotonoyl-CoA <=> (2S)-Ethylmalonyl-CoA. (2S)-Ethylmalonyl-CoA + NADP+ <=> Crotonoyl-CoA + CO2 + NADPH + H+ (R09291, EC 1.3.1.85). Catalysed by crotonyl-CoA carboxylase/reductase: ccrA (ACK8CO_05060).
5) (2S)-Ethylmalonyl-CoA <=> (2R)-Ethylmalonyl-CoA (R09979, EC 5.1.99.1). Catalysed by methylmalonyl-CoA/ethylmalonyl-CoA epimerase: mce (ACK8CO_16510).
6) (2R)-Ethylmalonyl-CoA <=> (2S)-Methylsuccinyl-CoA (R09292, EC 5.4.99.63). Catalysed by ethylmalonyl-CoA mutase: ACK8CO_05065.
7) (2S)-Methylsuccinyl-CoA <=> 2-Methylfumaryl-CoA. (2S)-Methylsuccinyl-CoA + Electron-transferring flavoprotein <=> 2-Methylfumaryl-CoA + Reduced electron-transferring flavoprotein (R09293, EC 1.3.8.12). Catalysed by (2S)-methylsuccinyl-CoA dehydrogenase: ACK8CO_15030.
8) 2-Methylfumaryl-CoA <=> L-erythro-3-Methylmalyl-CoA. L-erythro-3-Methylmalyl-CoA <=> 2-Methylfumaryl-CoA + H2O (R05076, EC 4.2.1.148). Catalysed by 2-methylfumaryl-CoA hydratase: ACK8CO_05120.
9) L-erythro-3-Methylmalyl-CoA <=> Propanoyl-CoA + Glyoxylate. Propanoyl-CoA + Glyoxylate <=> L-erythro-3-Methylmalyl-CoA (R00934, EC 4.1.3.24). Catalysed by malyl-CoA/(S)-citramalyl-CoA lyase: ACK8CO_16750.
10) Glyoxylate <=> L-Malyl-CoA. L-Malyl-CoA <=> Acetyl-CoA + Glyoxylate (R00473, EC 4.1.3.24). Catalysed by malyl-CoA/(S)-citramalyl-CoA lyase: ACK8CO_16750.
11) L-Malyl-CoA <=> (S)-Malate. L-Malyl-CoA + H2O <=> (S)-Malate + CoA (R10612, EC 3.1.2.30). Catalysed by (3S)-malyl-CoA thioesterase: ACK8CO_05135.
12) From the product of step 9: Propanoyl-CoA <=> (S)-Methylmalonyl-CoA. ATP + Propanoyl-CoA + HCO3- <=> ADP + Orthophosphate + (S)-Methylmalonyl-CoA (R01859, EC 6.4.1.3). Catalysed by propionyl-CoA carboxylase alpha subunit: ACK8CO_00850; propionyl-CoA carboxylase beta subunit: ACK8CO_00880.
13) (S)-Methylmalonyl-CoA <=> (R)-Methylmalonyl-CoA. (R)-Methylmalonyl-CoA <=> (S)-Methylmalonyl-CoA (R02765, EC 5.1.99.1). Catalysed by methylmalonyl-CoA/ethylmalonyl-CoA epimerase: mce.
14) (R)-Methylmalonyl-CoA <=> Succinyl-CoA (R00833, EC 5.4.99.2). Catalysed by methylmalonyl-CoA mutase: scpA (ACK8CO_00835).

[Reaction sequence 2]
1) CO2 + D-Ribulose 1,5-bisphosphate <=> 3-Phospho-D-glycerate. D-Ribulose 1,5-bisphosphate + CO2 + H2O <=> 2 3-Phospho-D-glycerate (R00024, EC 4.1.1.39). Catalysed by ribulose-bisphosphate carboxylase large chain: ACK8CO_03200, ACK8CO_05960; ribulose-bisphosphate carboxylase small chain: ACK8CO_05965.
2) 3-Phospho-D-glycerate <=> 3-Phospho-D-glyceroyl phosphate. ATP + 3-Phospho-D-glycerate <=> ADP + 3-Phospho-D-glyceroyl phosphate (R01512, EC 2.7.2.3). Catalysed by phosphoglycerate kinase: ACK8CO_03190, ACK8CO_17090.
3) 3-Phospho-D-glyceroyl phosphate <=> D-Glyceraldehyde 3-phosphate. D-Glyceraldehyde 3-phosphate + Orthophosphate + NAD+ <=> 3-Phospho-D-glyceroyl phosphate + NADH + H+ (R01061, EC 1.2.1.12). Catalysed by glyceraldehyde 3-phosphate dehydrogenase (phosphorylating): gap (ACK8CO_03185).
4) D-Glyceraldehyde 3-phosphate <=> Glycerone phosphate (R01015, EC 5.3.1.1). Catalysed by triosephosphate isomerase (TIM): tpiA (ACK8CO_18770).
5) D-Glyceraldehyde 3-phosphate + Glycerone phosphate <=> D-Fructose 1,6-bisphosphate. D-Fructose 1,6-bisphosphate <=> Glycerone phosphate + D-Glyceraldehyde 3-phosphate (R01068, EC 4.1.2.13). Catalysed by fructose-bisphosphate aldolase, class II: fba (ACK8CO_03195).
6) D-Fructose 1,6-bisphosphate <=> D-Fructose 6-phosphate. D-Fructose 1,6-bisphosphate + H2O <=> D-Fructose 6-phosphate + Orthophosphate (R00762, EC 3.1.3.11). Catalysed by fructose-1,6-bisphosphatase I: ACK8CO_03170; fructose-1,6-bisphosphatase II / sedoheptulose-1,7-bisphosphatase: glpX (ACK8CO_06040).
7) D-Fructose 6-phosphate + D-Glyceraldehyde 3-phosphate <=> D-Erythrose 4-phosphate + D-Xylulose 5-phosphate (R01067, EC 2.2.1.1). Catalysed by transketolase: tkt (ACK8CO_03180).
8) D-Erythrose 4-phosphate + Glycerone phosphate <=> Sedoheptulose 1,7-bisphosphate. Sedoheptulose 1,7-bisphosphate <=> Glycerone phosphate + D-Erythrose 4-phosphate (R01829, EC 4.1.2.13). Catalysed by fructose-bisphosphate aldolase, class II: fba.
9) From the product of step 7: D-Erythrose 4-phosphate + D-Fructose 6-phosphate <=> Sedoheptulose 7-phosphate + D-Glyceraldehyde 3-phosphate. Sedoheptulose 7-phosphate + D-Glyceraldehyde 3-phosphate <=> D-Erythrose 4-phosphate + D-Fructose 6-phosphate (R08575, EC 2.2.1.2). Catalysed by transaldolase: fsa (ACK8CO_15500).
10) From the product of step 8: Sedoheptulose 1,7-bisphosphate <=> Sedoheptulose 7-phosphate. Sedoheptulose 1,7-bisphosphate + H2O <=> Sedoheptulose 7-phosphate + Orthophosphate (R01845, EC 3.1.3.11, 3.1.3.37). Catalysed by fructose-1,6-bisphosphatase II / sedoheptulose-1,7-bisphosphatase: glpX.
11) Sedoheptulose 7-phosphate + D-Glyceraldehyde 3-phosphate <=> D-Ribose 5-phosphate + D-Xylulose 5-phosphate (R01641, EC 2.2.1.1). Catalysed by transketolase: tkt.
12) D-Ribose 5-phosphate <=> D-Ribulose 5-phosphate (R01056, EC 5.3.1.6). Catalysed by ribose 5-phosphate isomerase A: rpiA (ACK8CO_14450).
13) From the product of step 11: D-Xylulose 5-phosphate <=> D-Ribulose 5-phosphate. D-Ribulose 5-phosphate <=> D-Xylulose 5-phosphate (R01529, EC 5.1.3.1). Catalysed by ribulose-phosphate 3-epimerase: rpe (ACK8CO_03205).
14) D-Ribulose 5-phosphate <=> D-Ribulose 1,5-bisphosphate. ATP + D-Ribulose 5-phosphate <=> ADP + D-Ribulose 1,5-bisphosphate (R01523, EC 2.7.1.19). Catalysed by phosphoribulokinase: ACK8CO_03175.

[Reaction sequence 3]
1) L-Aspartate <=> 4-Phospho-L-aspartate. ATP + L-Aspartate <=> ADP + 4-Phospho-L-aspartate (R00480, EC 2.7.2.4). Catalysed by aspartate kinase: ACK8CO_01110, ACK8CO_15960.
2) 4-Phospho-L-aspartate <=> L-Aspartate 4-semialdehyde. L-Aspartate 4-semialdehyde + Orthophosphate + NADP+ <=> 4-Phospho-L-aspartate + NADPH + H+ (R02291, EC 1.2.1.11). Catalysed by aspartate-semialdehyde dehydrogenase: ACK8CO_08860.
3) L-Aspartate 4-semialdehyde <=> L-2,4-Diaminobutanoate. L-Glutamate + L-Aspartate 4-semialdehyde <=> 2-Oxoglutarate + L-2,4-Diaminobutanoate (R06977, EC 2.6.1.76). Catalysed by diaminobutyrate-2-oxoglutarate transaminase: ectB (ACK8CO_15970); L-2,4-diaminobutyrate transaminase: ACK8CO_00180.
4) L-2,4-Diaminobutanoate <=> N(gamma)-Acetyldiaminobutyrate. L-2,4-Diaminobutanoate + Acetyl-CoA <=> N(gamma)-Acetyldiaminobutyrate + CoA (R06978, EC 2.3.1.178). Catalysed by L-2,4-diaminobutyric acid acetyltransferase: ectA (ACK8CO_15975).
5) N(gamma)-Acetyldiaminobutyrate <=> Ectoine. N(gamma)-Acetyldiaminobutyrate <=> H2O + Ectoine (R06979, EC 4.2.1.108). Catalysed by L-ectoine synthase: ACK8CO_15965.

[Reaction sequence 4 (genes listed for only part of it)]
1) Oxaloacetate + Propanoyl-CoA <=> 2-Methylcitrate. 2-Methylcitrate + CoA <=> Propanoyl-CoA + Oxaloacetate + H2O (R00931, EC 2.3.3.5). Catalysed by 2-methylcitrate synthase: prpC (ACK8CO_06645).
2) 2-Methylcitrate <=> 2-Methyl-trans-aconitate. Reaction R11263. No gene is listed for this step.
3) 2-Methyl-trans-aconitate <=> (Z)-But-2-ene-1,2,3-tricarboxylate. Reaction R11264. No gene is listed for this step.
  Alternative to steps 2-3: 2-Methylcitrate <=> (Z)-But-2-ene-1,2,3-tricarboxylate. 2-Methylcitrate <=> (Z)-But-2-ene-1,2,3-tricarboxylate + H2O (R04424, EC 4.2.1.79). Catalysed by 2-methylcitrate dehydratase: ACK8CO_06640.
4) (Z)-But-2-ene-1,2,3-tricarboxylate <=> (2S,3R)-3-Hydroxybutane-1,2,3-tricarboxylate. (2S,3R)-3-Hydroxybutane-1,2,3-tricarboxylate <=> (Z)-But-2-ene-1,2,3-tricarboxylate + H2O (R04425, EC 4.2.1.99). Catalysed by aconitate hydratase A / 2-methylisocitrate dehydratase: acnA (ACK8CO_04010).
5) (2S,3R)-3-Hydroxybutane-1,2,3-tricarboxylate <=> Succinate. (2S,3R)-3-Hydroxybutane-1,2,3-tricarboxylate <=> Pyruvate + Succinate (R00409, EC 4.1.3.30). Catalysed by methylisocitrate lyase: prpB (ACK8CO_06650).
6) Succinate <=> Fumarate. Quinone + Succinate <=> Hydroquinone + Fumarate (R02164, EC 1.3.5.1). Catalysed by succinate dehydrogenase flavoprotein subunit: sdhA (ACK8CO_05100); succinate dehydrogenase iron-sulfur subunit: ACK8CO_05085; succinate dehydrogenase cytochrome b subunit: sdhC (ACK8CO_05110); succinate dehydrogenase membrane anchor subunit: sdhD (ACK8CO_05105).
7) Fumarate <=> (S)-Malate. (S)-Malate <=> Fumarate + H2O (R01082, EC 4.2.1.2). Catalysed by fumarate hydratase, class II: fumC (ACK8CO_14490).
8) (S)-Malate <=> Oxaloacetate. (S)-Malate + NAD+ <=> Oxaloacetate + NADH + H+ (R00342, EC 1.1.1.37). Catalysed by malate dehydrogenase: mdh (ACK8CO_05150).

[Reaction sequence 5]
1) beta-D-Glucose 6-phosphate <=> D-Glucono-1,5-lactone 6-phosphate. beta-D-Glucose 6-phosphate + NADP+ <=> D-Glucono-1,5-lactone 6-phosphate + NADPH + H+ (R02736, EC 1.1.1.363, 1.1.1.49). Catalysed by glucose-6-phosphate 1-dehydrogenase: zwf (ACK8CO_02870).
2) D-Glucono-1,5-lactone 6-phosphate <=> 6-Phospho-D-gluconate. D-Glucono-1,5-lactone 6-phosphate + H2O <=> 6-Phospho-D-gluconate (R02035, EC 3.1.1.31). Catalysed by 6-phosphogluconolactonase: pgl (ACK8CO_02865).
3) 6-Phospho-D-gluconate <=> 2-Dehydro-3-deoxy-6-phospho-D-gluconate. 6-Phospho-D-gluconate <=> 2-Dehydro-3-deoxy-6-phospho-D-gluconate + H2O (R02036, EC 4.2.1.12). Catalysed by phosphogluconate dehydratase: edd (ACK8CO_01445).
4) 2-Dehydro-3-deoxy-6-phospho-D-gluconate <=> D-Glyceraldehyde 3-phosphate + Pyruvate (R05605, EC 4.1.2.14). Catalysed by 2-dehydro-3-deoxyphosphogluconate aldolase / (4S)-4-hydroxy-2-oxoglutarate aldolase: eda (ACK8CO_01450).

[Reaction sequence 6]
1) (S)-Malate <=> Pyruvate + CO2. (S)-Malate + NADP+ <=> Pyruvate + CO2 + NADPH + H+ (R00216, EC 1.1.1.40). Catalysed by malate dehydrogenase (oxaloacetate-decarboxylating)(NADP+): ACK8CO_09325.
2) Pyruvate <=> Phosphoenolpyruvate. ATP + Pyruvate + Orthophosphate <=> AMP + Phosphoenolpyruvate + Diphosphate (R00206, EC 2.7.9.1). Catalysed by pyruvate, orthophosphate dikinase: ACK8CO_05620.

[Reaction sequence 7 (genes listed for only part of it)]
1) Acetyl-CoA <=> Malonyl-CoA. ATP + Acetyl-CoA + HCO3- <=> ADP + Orthophosphate + Malonyl-CoA (R00742, EC 6.4.1.2). Catalysed by acetyl-CoA carboxylase, biotin carboxylase subunit: accC (ACK8CO_04405); acetyl-CoA carboxylase carboxyl transferase subunit alpha: ACK8CO_16765; acetyl-CoA carboxylase carboxyl transferase subunit beta: accD (ACK8CO_08770); acetyl-CoA carboxylase biotin carboxyl carrier protein: accB (ACK8CO_04400).
2) Malonyl-CoA <=> 3-Oxopropanoate. Reaction R00740. No gene is listed for this step.
3) 3-Oxopropanoate <=> 3-Hydroxypropanoate. Reaction R09289. No gene is listed for this step.
4) 3-Hydroxypropanoate <=> 3-Hydroxypropionyl-CoA. Reaction R09286. No gene is listed for this step.
5) 3-Hydroxypropionyl-CoA <=> Propenoyl-CoA. 3-Hydroxypropionyl-CoA <=> Propenoyl-CoA + H2O (R03045, EC 4.2.1.17). Catalysed by 3-hydroxyacyl-CoA dehydrogenase / enoyl-CoA hydratase / 3-hydroxybutyryl-CoA epimerase: ACK8CO_16100.
6) Propenoyl-CoA <=> Propanoyl-CoA. Propanoyl-CoA + NADP+ <=> Propenoyl-CoA + NADPH + H+ (R00919, EC 1.3.1.-). Catalysed by acrylyl-CoA reductase (NADPH): ACK8CO_17980.
7) Propanoyl-CoA <=> (S)-Methylmalonyl-CoA. Reaction R01859 (ACK8CO_00850, ACK8CO_00880), as in step 12 of reaction sequence 1.
8) (S)-Methylmalonyl-CoA <=> (R)-Methylmalonyl-CoA. Reaction R02765 (mce), as in step 13 of reaction sequence 1.
9) (R)-Methylmalonyl-CoA <=> Succinyl-CoA. Reaction R00833 (scpA), as in step 14 of reaction sequence 1.
10) Succinyl-CoA <=> Succinate. Reaction R00406. No gene is listed for this step.
11) Succinate <=> Fumarate. Reaction R02164 (sdhA, ACK8CO_05085, sdhC, sdhD), as in step 6 of reaction sequence 4.
12) Fumarate <=> (S)-Malate. Reaction R01082 (fumC), as in step 7 of reaction sequence 4.
13) (S)-Malate <=> L-Malyl-CoA. Reaction R00406. No gene is listed for this step.
14) L-Malyl-CoA <=> Acetyl-CoA + Glyoxylate. Reaction R00473 (ACK8CO_16750), as in step 10 of reaction sequence 1.
15) From the product of step 6: Propanoyl-CoA <=> L-erythro-3-Methylmalyl-CoA. Reaction R00934 (ACK8CO_16750), as in step 9 of reaction sequence 1.
16) L-erythro-3-Methylmalyl-CoA <=> 2-Methylfumaryl-CoA. Reaction R05076 (ACK8CO_05120), as in step 8 of reaction sequence 1.
17) 2-Methylfumaryl-CoA <=> 3-Methylfumaryl-CoA. Reaction R09283. No gene is listed for this step.
18) 3-Methylfumaryl-CoA <=> (3S)-Citramalyl-CoA. 3-Methylfumaryl-CoA + H2O <=> (3S)-Citramalyl-CoA (R09282, EC 4.2.1.153). Catalysed by 3-methylfumaryl-CoA hydratase: ACK8CO_01695, ACK8CO_08485.
19) (3S)-Citramalyl-CoA <=> Acetyl-CoA + Pyruvate (R00237, EC 4.1.3.25). Catalysed by malyl-CoA/(S)-citramalyl-CoA lyase: ACK8CO_16750.

[Reaction sequence 8 (genes listed for only part of it)]
1) beta-D-Glucose 6-phosphate <=> D-Glucono-1,5-lactone 6-phosphate. Reaction R02736 (zwf), as in step 1 of reaction sequence 5. Alternatively: beta-D-Glucose 6-phosphate + NAD+ <=> D-Glucono-1,5-lactone 6-phosphate + NADH + H+ (R10907, EC 1.1.1.363). Catalysed by glucose-6-phosphate 1-dehydrogenase: zwf.
2) D-Glucono-1,5-lactone 6-phosphate <=> 6-Phospho-D-gluconate. Reaction R02035 (pgl), as in step 2 of reaction sequence 5.
3) 6-Phospho-D-gluconate <=> D-Ribulose 5-phosphate. Reaction R01528 or R10221. No gene is listed for this step.
4) D-Ribulose 5-phosphate <=> D-Xylulose 5-phosphate. Reaction R01529 (rpe), as in step 13 of reaction sequence 2.
5) From the product of step 3: D-Ribulose 5-phosphate <=> D-Ribose 5-phosphate. Reaction R01056 (rpiA), as in step 12 of reaction sequence 2.
6) D-Ribose 5-phosphate + D-Xylulose 5-phosphate <=> Sedoheptulose 7-phosphate + D-Glyceraldehyde 3-phosphate. Reaction R01641 (tkt), as in step 11 of reaction sequence 2.
7) Sedoheptulose 7-phosphate + D-Glyceraldehyde 3-phosphate <=> D-Erythrose 4-phosphate + D-Fructose 6-phosphate. Reaction R08575 (fsa), as in step 9 of reaction sequence 2.
8) D-Erythrose 4-phosphate + D-Xylulose 5-phosphate <=> D-Fructose 6-phosphate + D-Glyceraldehyde 3-phosphate. Reaction R01067 (tkt), as in step 7 of reaction sequence 2.
9) D-Fructose 6-phosphate <=> alpha-D-Glucose 6-phosphate. alpha-D-Glucose 6-phosphate <=> D-Fructose 6-phosphate (R13199, EC 5.3.1.9). Catalysed by glucose-6-phosphate isomerase: pgi (ACK8CO_02860).
10) alpha-D-Glucose 6-phosphate <=> beta-D-Glucose 6-phosphate (R02739, EC 5.3.1.9). Catalysed by glucose-6-phosphate isomerase: pgi.

[Reaction sequence 9 (genes listed for only part of it)]
1) Acetyl-CoA <=> Pyruvate. Reaction R01196 or R10866. No gene is listed for this step.
2) Pyruvate <=> Phosphoenolpyruvate. Reaction R00206 (ACK8CO_05620), as in step 2 of reaction sequence 6.
3) Phosphoenolpyruvate <=> Oxaloacetate. Reaction R00345. No gene is listed for this step.
  Alternative to steps 2-3: Pyruvate <=> Oxaloacetate. ATP + Pyruvate + HCO3- <=> ADP + Orthophosphate + Oxaloacetate (R00344, EC 6.4.1.1). Catalysed by pyruvate carboxylase: ACK8CO_15865.
4) Oxaloacetate <=> (S)-Malate. Reaction R00342 (mdh), as in step 8 of reaction sequence 4.
5) (S)-Malate <=> Fumarate. Reaction R01082 (fumC), as in step 7 of reaction sequence 4.
6) Fumarate <=> Succinate. Reaction R02164 (sdhA, ACK8CO_05085, sdhC, sdhD), as in step 6 of reaction sequence 4.
7) Succinate <=> Succinyl-CoA. ATP + Succinate + CoA <=> ADP + Orthophosphate + Succinyl-CoA (R00405, EC 6.2.1.5). Catalysed by succinyl-CoA synthetase alpha subunit: sucD (ACK8CO_14015); succinyl-CoA synthetase beta subunit: sucC (ACK8CO_14020).
8) Succinyl-CoA <=> 2-Oxoglutarate. Reaction R01197. No gene is listed for this step.
9) 2-Oxoglutarate <=> Isocitrate. Isocitrate + NADP+ <=> 2-Oxoglutarate + CO2 + NADPH + H+ (R00267, EC 1.1.1.42). Catalysed by isocitrate dehydrogenase: ACK8CO_01975.
10) Isocitrate <=> cis-Aconitate. Isocitrate <=> cis-Aconitate + H2O (R01900, EC 4.2.1.3). Catalysed by aconitate hydratase A / 2-methylisocitrate dehydratase: acnA.
11) cis-Aconitate <=> Citrate. Citrate <=> cis-Aconitate + H2O (R01325, EC 4.2.1.3). Catalysed by aconitate hydratase A / 2-methylisocitrate dehydratase: acnA.
12) Citrate <=> (3S)-Citryl-CoA. Reaction R01322. No gene is listed for this step.
13) (3S)-Citryl-CoA <=> Oxaloacetate + Acetyl-CoA. Reaction R00354. No gene is listed for this step.

[Reaction sequence 10 (genes listed for only part of it)]
1) Glycine <=> L-Serine. 5,10-Methylenetetrahydrofolate + Glycine + H2O <=> Tetrahydrofolate + L-Serine (R00945, EC 2.1.2.1). Catalysed by glycine hydroxymethyltransferase: glyA (ACK8CO_16025).
2) L-Serine <=> Hydroxypyruvate. Reaction R00588. No gene is listed for this step.
3) Hydroxypyruvate <=> D-Glycerate. D-Glycerate + NAD+ <=> Hydroxypyruvate + NADH + H+ (R01388, EC 1.1.1.26, 1.1.1.81). Catalysed by glyoxylate reductase: ACK8CO_04875; glyoxylate/hydroxypyruvate reductase: ACK8CO_05815.
4) D-Glycerate <=> 2-Phospho-D-glycerate. D-Glycerate + ATP <=> 2-Phospho-D-glycerate + ADP (R08572, EC 2.7.1.165). Catalysed by glycerate 2-kinase: ACK8CO_13345.
5) 2-Phospho-D-glycerate <=> Phosphoenolpyruvate. 2-Phospho-D-glycerate <=> Phosphoenolpyruvate + H2O (R00658, EC 4.2.1.11). Catalysed by enolase 1/2/3: eno (ACK8CO_17125).
6) Phosphoenolpyruvate <=> Oxaloacetate. Reaction R00345. No gene is listed for this step.
7) Oxaloacetate <=> (S)-Malate. Reaction R00342 (mdh), as in step 8 of reaction sequence 4.
8) (S)-Malate <=> L-Malyl-CoA. Reaction R01256. No gene is listed for this step.
9) L-Malyl-CoA <=> Glyoxylate. Reaction R00473 (ACK8CO_16750), as in step 10 of reaction sequence 1.
10) Glyoxylate <=> Glycine. Reaction R00588. No gene is listed for this step.

[Reaction sequence 11 (genes listed for only part of it)]
1) Sulfate <=> Adenylyl sulfate. ATP + Sulfate <=> Diphosphate + Adenylyl sulfate (R00529, EC 2.7.7.4). Catalysed by sulfate adenylyltransferase: ACK8CO_06730.
2) Adenylyl sulfate <=> 3'-Phosphoadenylyl sulfate. Reaction R00509. No gene is listed for this step.
3) 3'-Phosphoadenylyl sulfate <=> Sulfite. Thioredoxin + 3'-Phosphoadenylyl sulfate <=> Thioredoxin disulfide + Sulfite + Adenosine 3',5'-bisphosphate (R02021, EC 1.8.4.8). Catalysed by phosphoadenosine phosphosulfate reductase: ACK8CO_02050, ACK8CO_13365.
4) Sulfite <=> Hydrogen sulfide. Hydrogen sulfide + 3 NADP+ + 3 H2O <=> Sulfite + 3 NADPH + 3 H+ (R00858, EC 1.8.1.2). Catalysed by sulfite reductase (NADPH) flavoprotein alpha-component: ACK8CO_06000; sulfite reductase (NADPH) hemoprotein beta-component: ACK8CO_02045.

[Reaction sequence 12 (genes listed for only part of it)]
1) Ectoine <=> N(alpha)-Acetyl-L-2,4-diaminobutyrate. Ectoine + H2O <=> N(alpha)-Acetyl-L-2,4-diaminobutyrate (R09800, EC 3.5.4.44). Catalysed by ectoine hydrolase: ACK8CO_00175.
2) N(alpha)-Acetyl-L-2,4-diaminobutyrate <=> L-2,4-Diaminobutanoate. Reaction R09801. No gene is listed for this step.
3) L-2,4-Diaminobutanoate <=> L-Aspartate 4-semialdehyde. Reaction R06977 (ectB, ACK8CO_00180), as in step 3 of reaction sequence 3.
4) L-Aspartate 4-semialdehyde <=> L-Aspartate. L-Aspartate 4-semialdehyde + NAD+ + H2O <=> L-Aspartate + NADH + H+ (R09805, EC 1.2.1.-). Catalysed by aspartate-semialdehyde dehydrogenase: ACK8CO_10010.

[Reaction sequence 13 (genes listed for only part of it)]
1) S,S-Dimethyl-beta-propiothetin <=> 3-(Methylthio)propanoate. Reaction R10333. No gene is listed for this step.
2) 3-(Methylthio)propanoate <=> 3-(Methylthio)propanoyl-CoA. ATP + 3-(Methylthio)propanoate + CoA <=> AMP + Diphosphate + 3-(Methylthio)propanoyl-CoA (R10820, EC 6.2.1.44). Catalysed by 3-(methylthio)propionyl---CoA ligase: ACK8CO_16090.
3) 3-(Methylthio)propanoyl-CoA <=> 3-(Methylthio)acryloyl-CoA. 3-(Methylthio)propanoyl-CoA + Acceptor <=> 3-(Methylthio)acryloyl-CoA + Reduced acceptor (R11130, EC 1.3.99.41). Catalysed by 3-(methylsulfanyl)propanoyl-CoA dehydrogenase: ACK8CO_16115, ACK8CO_16575.
4) 3-(Methylthio)acryloyl-CoA <=> Methanethiol + Acetaldehyde. Reaction R10936. No gene is listed for this step.

[Further reactions]
  Crotonoyl-CoA <=> (S)-3-Hydroxybutanoyl-CoA. (S)-3-Hydroxybutanoyl-CoA <=> Crotonoyl-CoA + H2O (R03026, EC 4.2.1.17). Catalysed by 3-hydroxyacyl-CoA dehydrogenase / enoyl-CoA hydratase / 3-hydroxybutyryl-CoA epimerase: ACK8CO_16100.
  (S)-3-Hydroxybutanoyl-CoA <=> Acetoacetyl-CoA. (S)-3-Hydroxybutanoyl-CoA + NAD+ <=> Acetoacetyl-CoA + NADH + H+ (R01975, EC 1.1.1.35). Catalysed by 3-hydroxyacyl-CoA dehydrogenase / enoyl-CoA hydratase / 3-hydroxybutyryl-CoA epimerase: ACK8CO_16100; 3-hydroxyacyl-CoA dehydrogenase: ACK8CO_04255.
  Catechol <=> 2-Hydroxymuconate semialdehyde. Catechol + Oxygen <=> 2-Hydroxymuconate semialdehyde (R00816, EC 1.13.11.2). Catalysed by catechol 2,3-dioxygenase: ACK8CO_04975.
  4-Methylcatechol <=> 2-Hydroxy-5-methyl-cis,cis-muconic semialdehyde. 4-Methylcatechol + Oxygen <=> 2-Hydroxy-5-methyl-cis,cis-muconic semialdehyde (R05295, EC 1.13.11.2). Catalysed by catechol 2,3-dioxygenase: ACK8CO_04975.
  Oxaloacetate + Acetyl-CoA <=> Citrate. Citrate + CoA <=> Acetyl-CoA + H2O + Oxaloacetate (R00351, EC 2.3.3.1, 2.3.3.5). Catalysed by citrate synthase: gltA (ACK8CO_02105); 2-methylcitrate synthase: prpC.
  Isocitrate <=> Oxalosuccinate. Isocitrate + NADP+ <=> Oxalosuccinate + NADPH + H+ (R01899, EC 1.1.1.42). Catalysed by isocitrate dehydrogenase: ACK8CO_01975.
  Oxalosuccinate <=> 2-Oxoglutarate. Oxalosuccinate <=> 2-Oxoglutarate + CO2 (R00268, EC 1.1.1.42). Catalysed by isocitrate dehydrogenase: ACK8CO_01975.
  2-Oxoglutarate <=> L-Glutamate. L-Glutamate + NADP+ + H2O <=> 2-Oxoglutarate + Ammonia + NADPH + H+ (R00248, EC 1.4.1.13). Catalysed by glutamate synthase (NADPH) large chain: gltB (ACK8CO_09055); glutamate synthase (NADPH) small chain: ACK8CO_09065.
  5-Oxopentanoate <=> Glutarate. 5-Oxopentanoate + NAD+ + H2O <=> Glutarate + NADH + H+ (R02401, EC 1.2.1.20). Catalysed by succinate-semialdehyde dehydrogenase / glutarate-semialdehyde dehydrogenase: ACK8CO_11150, ACK8CO_14655.
  Glutarate <=> Glutaryl-CoA. Glutarate + Succinyl-CoA <=> Glutaryl-CoA + Succinate (R13035, EC 2.8.3.-). Catalysed by glutaryl-CoA transferase: ACK8CO_07860.
  Glutaryl-CoA <=> Crotonoyl-CoA. Glutaryl-CoA + Electron-transferring flavoprotein <=> Crotonoyl-CoA + Reduced electron-transferring flavoprotein + CO2 (R02488, EC 1.3.8.6). Catalysed by glutaryl-CoA dehydrogenase: ACK8CO_18735.
  L-2-Aminoadipate 6-semialdehyde <=> L-2-Aminoadipate (R13037). Catalysed by L-aminoadipate-semialdehyde dehydrogenase: ACK8CO_07740.
  trans-Cinnamate <=> cis-3-(3-Carboxyethenyl)-3,5-cyclohexadiene-1,2-diol. trans-Cinnamate + Oxygen + NADH + H+ <=> cis-3-(3-Carboxyethenyl)-3,5-cyclohexadiene-1,2-diol + NAD+ (R06783, EC 1.14.12.19). Catalysed by 3-phenylpropionate/trans-cinnamate dioxygenase ferredoxin reductase component: ACK8CO_08690.
  trans-3-Hydroxycinnamate <=> trans-2,3-Dihydroxycinnamate. trans-3-Hydroxycinnamate + Oxygen + NADH + H+ <=> trans-2,3-Dihydroxycinnamate + H2O + NAD+ (R06787, EC 1.14.13.127). Catalysed by 3-(3-hydroxy-phenyl)propionate hydroxylase: ACK8CO_10235.
  2-(1,2-Epoxy-1,2-dihydrophenyl)acetyl-CoA <=> 2-Oxepin-2(3H)-ylideneacetyl-CoA (R09837, EC 5.3.3.18). Catalysed by 2-(1,2-epoxy-1,2-dihydrophenyl)acetyl-CoA isomerase: ACK8CO_02115.
  3-Oxo-5,6-dehydrosuberyl-CoA <=> 5-Carboxy-2-pentenoyl-CoA. 3-Oxo-5,6-dehydrosuberyl-CoA + CoA <=> 5-Carboxy-2-pentenoyl-CoA + Acetyl-CoA (R09839, EC 2.3.1.223). Catalysed by 2-(1,2-epoxy-1,2-dihydrophenyl)acetyl-CoA isomerase: ACK8CO_02115.
  5-Carboxy-2-pentenoyl-CoA <=> (3S)-3-Hydroxyadipyl-CoA. 5-Carboxy-2-pentenoyl-CoA + H2O <=> (3S)-3-Hydroxyadipyl-CoA (R06942, EC 4.2.1.17). Catalysed by 3-hydroxyacyl-CoA dehydrogenase / enoyl-CoA hydratase / 3-hydroxybutyryl-CoA epimerase: ACK8CO_16100.
  (3S)-3-Hydroxyadipyl-CoA <=> 3-Oxoadipyl-CoA. (3S)-3-Hydroxyadipyl-CoA + NAD+ <=> 3-Oxoadipyl-CoA + NADH + H+ (R06941, EC 1.1.1.157, 1.1.1.35). Catalysed by 3-hydroxybutyryl-CoA dehydrogenase: ACK8CO_12200; 3-hydroxyacyl-CoA dehydrogenase / enoyl-CoA hydratase / 3-hydroxybutyryl-CoA epimerase: ACK8CO_16100.
  Acetate <=> Acetyl phosphate. ATP + Acetate <=> ADP + Acetyl phosphate (R00315, EC 2.7.2.1). Catalysed by acetate kinase: ACK8CO_13515, ACK8CO_16955.
  Acetate <=> Acetyl-CoA. ATP + Acetate + CoA <=> AMP + Diphosphate + Acetyl-CoA (R00235, EC 6.2.1.1). Catalysed by acetyl-CoA synthetase: acs (ACK8CO_04325), acs (ACK8CO_07370), ACK8CO_10905.
  Formate + Tetrahydrofolate <=> 10-Formyltetrahydrofolate. Tetrahydrofolate + Formate + ATP <=> ADP + Orthophosphate + 10-Formyltetrahydrofolate (R00943, EC 6.3.4.3). Catalysed by formate--tetrahydrofolate ligase: ACK8CO_04725.
  10-Formyltetrahydrofolate <=> 5,10-Methenyltetrahydrofolate. 5,10-Methenyltetrahydrofolate + H2O <=> 10-Formyltetrahydrofolate + H+ (R01655, EC 3.5.4.9). Catalysed by methylenetetrahydrofolate dehydrogenase (NADP+) / methenyltetrahydrofolate cyclohydrolase: folD (ACK8CO_04715).
  5,10-Methenyltetrahydrofolate <=> 5,10-Methylenetetrahydrofolate. 5,10-Methylenetetrahydrofolate + NADP+ <=> 5,10-Methenyltetrahydrofolate + NADPH (R01220, EC 1.5.1.5). Catalysed by methylenetetrahydrofolate dehydrogenase (NADP+) / methenyltetrahydrofolate cyclohydrolase: folD.
  5,10-Methylenetetrahydrofolate <=> 5-Methyltetrahydrofolate. 5-Methyltetrahydrofolate + NAD+ <=> 5,10-Methylenetetrahydrofolate + NADH + H+ (R07168, EC 1.5.1.54). Catalysed by methylenetetrahydrofolate reductase (NADH): ACK8CO_02425, ACK8CO_18415.
  (2R)-3-Sulfolactate <=> 3-Sulfopyruvate. (2R)-3-Sulfolactate + NAD+ <=> 3-Sulfopyruvate + NADH + H+ (R07136, EC 1.1.1.37). Catalysed by malate dehydrogenase: mdh.
  Trimethylamine <=> 2-(Methylthio)ethanesulfonate. Trimethylamine + Coenzyme M <=> 2-(Methylthio)ethanesulfonate + Dimethylamine (R09124, EC 2.1.1.250). Catalysed by trimethylamine---corrinoid protein Co-methyltransferase: ACK8CO_18970.
  2-Dehydro-3-deoxy-D-gluconate <=> 2-Dehydro-3-deoxy-6-phospho-D-gluconate. ATP + 2-Dehydro-3-deoxy-D-gluconate <=> ADP + 2-Dehydro-3-deoxy-6-phospho-D-gluconate (R01541, EC 2.7.1.45). Catalysed by 2-dehydro-3-deoxygluconokinase: ACK8CO_02760.
  3-Oxopropanoate <=> Acetyl-CoA. 3-Oxopropanoate + CoA + NAD+ <=> Acetyl-CoA + CO2 + NADH + H+ (R00705, EC 1.2.1.18, 1.2.1.27). Catalysed by malonate-semialdehyde dehydrogenase (acetylating) / methylmalonate-semialdehyde dehydrogenase: ACK8CO_02215.
  3-Oxopropanoate <=> Acetyl-CoA. 3-Oxopropanoate + CoA + NADP+ <=> Acetyl-CoA + CO2 + NADPH + H+ (R00706, EC 1.2.1.18). Catalysed by malonate-semialdehyde dehydrogenase (acetylating) / methylmalonate-semialdehyde dehydrogenase: ACK8CO_02215.

Name of this pathway: Microbial metabolism in diverse environments - Rhodovulum sp. HP10
KEGG pathway rhov01120
Class: Pathway map
